AGORA2 Lactobacillus reuteri lpuph: Xenobiotics metabolism
Organism: Lactobacillus reuteri lpuph
24 reactions and 28 genes.
Reactions are grouped by the subsystem they have in other AGORA2 strains.

reaction | equation | compartment | EC | gene rule | PMID
AMMCL: 2-Aryl-2-methylmalonate carboxy-lyase | 2-Aryl-2-methylmalonate + H+ ⇌ 2-Arylpropionate + CO2 | cytoplasm | - | ECQ_RS0110000 or WP_019254205.1 | -
APOR: alcophosphamide:NAD+ oxidoreductase | Aldophosphamide + H+ + NADH ⇌ Alcophosphamide + NAD+ | cytoplasm | - | WP_029507463.1 or WP_019253175.1 or WP_003665087.1 or ECQ_RS0102725 or ECQ_RS0106390 or ECQ_RS0105965 or ECQ_RS0102995 | -
CBZALDDH: 2-carboxybenzaldehyde dehydrogenase | H2O + NAD+ + o-Formylbenzoic acid ⇌ 2 H+ + NADH + Phthalate | cytoplasm | - | ECQ_RS0108905 or WP_019254052.1 | -
CLPOR: cis-3-Chloro-2-propene-1-ol:NAD+ oxidoreductase | cis-3-Chloro-2-propene-1-ol + NAD+ ⇌ cis-3-Chloroallyl aldehyde + H+ + NADH | cytoplasm | - | ECQ_RS0102995 or ECQ_RS0105965 or ECQ_RS0106390 or ECQ_RS0102725 or WP_029507463.1 or WP_003665087.1 or WP_019253175.1 | -
CMZNH: Cyromazine hydrolase | Cyclopropylmelamine + H2O + H+ ⇌ N-Cyclopropylammeline + Ammonium | cytoplasm | - | ECQ_RS0109030 | -
CPAMLNH: N-Cyclopropylammeline Hydrolase | N-Cyclopropylammeline + H2O + H+ ⇌ N-Cyclopropylammelide + Ammonium | cytoplasm | - | ECQ_RS0109030 | -
CPALDH: N-Cyclopropylammelide Hydrolase | N-Cyclopropylammelide + H2O + H+ ⇌ Cyanuric acid + Cyclopropylamine | cytoplasm | - | ECQ_RS0109030 | -
DOFCAH: 5-deoxy-5-fluorocytidine aminohydrolase | 5-Deoxy-5-fluorocytidine + H2O + H+ ⇌ 5-Deoxy-5-fluorouridine + Ammonium | cytoplasm | - | ECQ_RS0108580 | -
FALDOR: formaldehyde:NAD+ oxidoreductase (mycothiol-formylating) | formaldehyde + Mycothiol + NAD+ ⇌ H+ + NADH + S-Formylmycothiol | cytoplasm | - | WP_019254052.1 or ECQ_RS0108905 | -
FUMNPRT: 5-fluorouridine monophosphate:diphosphate phospho-alpha-D-ribosyl-transferase | 5-Fluorouracil + H+ + 5-Phospho-alpha-D-ribose 1-diphosphate ⇌ 5-Fluorouridine monophosphate + Diphosphate | cytoplasm | - | ECQ_RS0108355 or WP_019253289.1 or WP_019253973.1 | -
GEMPPT: ATP:guanidinoethyyl-methyl-phosphate phosphotransferase | ATP + Guanidinoethyl methyl phosphate ⇌ ADP + H+ + N-Phosphoguanidinoethyl methyl phosphate | cytoplasm | - | ECQ_RS0106045 | -
HBPSSH: 2-hydroxybiphenyl-2-sulfinate sulfohydrolase | H2O + 2-(2-Hydroxyphenyl)benzenesulfinate ⇌ 2-Hydroxybiphenyl + H+ + Sulfite | cytoplasm | - | ECQ_RS0107730 | -
HMR_7038: Trichloroethanol:NAD+ Oxidoreductase | Chloral Hydrate + H+ + NADH → Trichloroethanol + H2O + NAD+ | cytoplasm | 1.1.1.1 | ECQ_RS0102995 or ECQ_RS0106390 or ECQ_RS0105965 or ECQ_RS0102725 or WP_029507463.1 or WP_003665087.1 or WP_019253175.1 | -
HMSALDOR: 4-Hydroxymethylsalicylaldehyde: NAD+ Oxidoreductase | 2-Hydroxy-4-hydroxymethyl-benzaldehyde + H2O + NAD+ ⇌ 4-Hydroxymethylsalicylate + 2 H+ + NADH | cytoplasm | - | WP_019254052.1 or ECQ_RS0108905 | -
HNALDOR: 1-Hydroxy-2-naphthaldehyde: NAD+ Oxidoreductase | 1-Hydroxy-2-naphthaldehyde + H2O + NAD+ ⇌ 1-Hydroxy-2-naphthoate + 2 H+ + NADH | cytoplasm | - | WP_019254052.1 or ECQ_RS0108905 | -
HPTHOOR: 4-hydroxy-5-phenyltetrahydro-1,3-oxazin-2-one:NAD+ oxidoreductase | 4-Hydroxy-5-phenyltetrahydro-1,3-oxazin-2-one + NAD+ ⇌ 5-Phenyl-1,3-oxazinane-2,4-dione + H+ + NADH | cytoplasm | - | ECQ_RS0106390 or ECQ_RS0105965 or ECQ_RS0102995 or WP_029507463.1 or WP_019253175.1 or WP_003665087.1 or ECQ_RS0102725 | -
MDOCPPT: ATP:5-methyldeoxycytidine-5-phosphate phosphotransferase | ATP + Deoxy-5-methylcytidylate ⇌ 5-Methyldeoxycytidine diphosphate + ADP | cytoplasm | - | WP_003666862.1 | -
MSALDOR: 3-Methylsalicylaldehyde: NAD+ Oxidoreductase | H2O + 2-Hydroxy-3-methylbenzaldehyde + NAD+ ⇌ 3-Methylsalicylate + 2 H+ + NADH | cytoplasm | - | WP_019254052.1 or ECQ_RS0108905 | -
NPTHALDOR: 1-Naphthaldehyde: NAD+ Oxidoreductase | 1-Naphthaldehyde + H2O + NAD+ ⇌ alpha-Naphthoic acid + 2 H+ + NADH | cytoplasm | - | ECQ_RS0108905 or WP_019254052.1 | -
NPTHLTOR: 2-Naphthaldehyde: NAD+ Oxidoreductase | 2-Naphthaldehyde + H2O + NAD+ ⇌ beta-Naphthoic acid + 2 H+ + NADH | cytoplasm | - | WP_019254052.1 or ECQ_RS0108905 | -
PPDMCOR: 2-phenyl-1,3-propanediol monocarbamate:NAD+ oxidoreductase | 2-Phenyl-1,3-propanediol monocarbamate + NAD+ ⇌ 3-Carbamoyl-2-phenylpropionaldehyde + H+ + NADH | cytoplasm | - | ECQ_RS0102995 or ECQ_RS0105965 or ECQ_RS0106390 or ECQ_RS0102725 or WP_019253175.1 or WP_003665087.1 or WP_029507463.1 | -
SMCNPT: ATP:streptomycin 6-phosphotransferase | ATP + Streptomycin ⇌ ADP + Streptomycin 6-phosphate | cytoplasm | - | ECQ_RS0105185 or WP_019253147.1 or WP_019253863.1 or ECQ_RS0107430 or ECQ_RS0102810 | -
TCLPOR: trans-3-Chloro-2-propene-1-ol:NAD+ oxidoreductase | NAD+ + trans-3-Chloro-2-propene-1-ol ⇌ H+ + NADH + trans-3-Chloroallyl aldehyde | cytoplasm | - | ECQ_RS0106390 or ECQ_RS0105965 or ECQ_RS0102995 or WP_029507463.1 or WP_003665087.1 or WP_019253175.1 or ECQ_RS0102725 | -
VMCNPT: ATP:viomycin O-phosphotransferase | ATP + Viomycin ⇌ ADP + H+ + O-Phosphoviomycin | cytoplasm | - | WP_003666061.1 or WP_003668272.1 or WP_019253114.1 or ECQ_RS0104710 | -